One subsystem of B_fragilis_HM_711 (behzadk/ParaGEM), a genome-scale metabolic model of an organism or community that the file does not name: 29 reactions and 19 genes.
The model file names no subsystems; reactions are grouped by the subsystem or pathway that their identifiers have in BiGG, VMH, KEGG or MetaCyc, so a group may be only a fragment of its pathway.

reaction | equation | compartment | EC | gene rule | PMID
Arsenate reductase | Arsenate + 2 Reduced glutathione -> Arsenite + Oxidized glutathione + H2O | cytosol | 1.20.4.1 | EIY91681_1 | -
Calcium / sodium antiporter (1:1) | Calcium [cytosol] + Sodium [periplasm] <-> Sodium [cytosol] + Calcium [periplasm] | several | - | EIY92843_1 | -
Chloride transport out via proton antiport (2:1) (periplasm) | H+ [cytosol] + 2 Chloride [periplasm] -> 2 Chloride [cytosol] + H+ [periplasm] | several | - | EIY91309_1 or EIY95325_1 | -
Cobalt (Co+2) transport out via proton antiport (periplasm) | Co2+ [cytosol] + H+ [periplasm] -> H+ [cytosol] + Co2+ [periplasm] | several | - | EIY89896_1 | -
Copper transport in via permease (no H+) | Cu2+ [periplasm] -> Cu2+ [cytosol] | several | - | - | -
Iron (II) transport via ABC system (periplasm) | ATP [cytosol] + H2O [cytosol] + Fe2+ [periplasm] -> ADP [cytosol] + Fe2+ [cytosol] + H+ [cytosol] + Phosphate [cytosol] | several | - | EIY88737_1 | -
Iron (+2) transport in via permease (no H+) | Fe2+ [periplasm] -> Fe2+ [cytosol] | several | - | - | -
Fe-enterobactin transport via ABC system (periplasm) | ATP [cytosol] + H2O [cytosol] + Fe-enterobactin [periplasm] -> ADP [cytosol] + Fe-enterobactin [cytosol] + H+ [cytosol] + Phosphate [cytosol] | several | 3.6.3.34 | - | -
Fe-enterobactin reduction (Fe(III)-unloading) | 2 Fe-enterobactin + Reduced riboflavin -> 2 Enterochelin + 2 Fe2+ + 2 H+ + Riboflavin | cytosol | - | - | -
Enterochelin transport (secretion periplasm) | Enterochelin [periplasm] + H+ [periplasm] -> H+ [cytosol] + Enterochelin [extracellular space] | several | - | EIY93540_1 or EIY98344_1 | -
Magnesium (Mg+2) ABC transporter (ubtake, periplasm) | ATP [cytosol] + H2O [cytosol] + Magnesium [periplasm] -> ADP [cytosol] + H+ [cytosol] + Magnesium [cytosol] + Phosphate [cytosol] | several | 3.6.3.2 | EIY91694_1 or EIY93937_1 | -
Manganese (Mn+2) transport out via proton antiport (periplasm) | Mn2+ [cytosol] + H+ [periplasm] -> H+ [cytosol] + Mn2+ [periplasm] | several | - | EIY89896_1 | -
Nitrious oxide transport (diffusion) | Nitrous oxide [periplasm] <-> Nitrous oxide [cytosol] | several | - | none (spontaneous) | -
Sodium transport out via proton antiport (cytoplasm to periplasm) | Sodium [cytosol] + H+ [periplasm] -> H+ [cytosol] + Sodium [periplasm] | several | - | EIY91967_1 or EIY93636_1 or EIY94295_1 | -
Ammonia reversible transport (periplasm) | Ammonium [periplasm] <-> Ammonium [cytosol] | several | - | none (spontaneous) | -
NO transport (diffusion) | Nitric oxide [periplasm] <-> Nitric oxide [cytosol] | several | - | none (spontaneous) | -
Phosphate reversible transport via symport (periplasm) | H+ [periplasm] + Phosphate [periplasm] <-> H+ [cytosol] + Phosphate [cytosol] | several | - | - | -
Salmochelin S4 Fe III transport via ABC system periplasm | ATP [cytosol] + H2O [cytosol] + Salmochelin-S4-Fe-III [periplasm] -> ADP [cytosol] + H+ [cytosol] + Phosphate [cytosol] + Salmochelin-S4-Fe-III [cytosol] | several | - | - | -
Salmochelin S4 Fe III reduction Fe III unloading | Reduced riboflavin + 2 Salmochelin-S4-Fe-III -> 2 Fe2+ + 2 H+ + Riboflavin + 2 Salmochelin-S4 | cytosol | - | - | -
Salmochelin S4 transport secretion periplasm | H+ [periplasm] + Salmochelin-S4 [periplasm] -> H+ [cytosol] + Salmochelin-S4 [extracellular space] | several | - | - | -
Sulfate transport in via proton symport (periplasm to cytoplasm) | H+ [periplasm] + Sulfate [periplasm] -> H+ [cytosol] + Sulfate [cytosol] | several | - | - | -
Zinc (Zn+2) ABC transporter, efflux (periplasm) | ATP [cytosol] + H2O [cytosol] + Zinc [cytosol] -> ADP [cytosol] + H+ [cytosol] + Phosphate [cytosol] + Zinc [periplasm] | several | 3.6.3.5 | EIY95245_1 | -
Zinc (Zn+2) transport out via proton antiport (periplasm) | Zinc [cytosol] + H+ [periplasm] -> H+ [cytosol] + Zinc [periplasm] | several | - | EIY89896_1 | -
Cadmium (Cd+2) transport out via proton antiport (periplasm) | Cadmium [cytosol] + H+ [periplasm] -> H+ [cytosol] + Cadmium [periplasm] | several | - | EIY89896_1 | -
Cadmium (+2) transport in via permease (no H+) | Cadmium [periplasm] -> Cadmium [cytosol] | several | - | - | -
Potassium transport in via proton symport (periplasm) | H+ [periplasm] + Potassium [periplasm] -> H+ [cytosol] + Potassium [cytosol] | several | - | EIY91697_1 or EIY94814_1 or (EIY92233_1 and EIY94814_1) | -
Potassium transport out via proton antiport (periplasm) | Potassium [cytosol] + H+ [periplasm] -> H+ [cytosol] + Potassium [periplasm] | several | - | EIY91730_1 or EIY94295_1 or EIY95235_1 | -
Nickle (Ni+2) transport out via proton antiport (periplasm) | Nickel [cytosol] + H+ [periplasm] -> H+ [cytosol] + Nickel [periplasm] | several | - | EIY89896_1 | -
Nickel transport via ABC system (uptake, periplasm) | ATP [cytosol] + H2O [cytosol] + Nickel [periplasm] -> ADP [cytosol] + H+ [cytosol] + Nickel [cytosol] + Phosphate [cytosol] | several | 3.6.3.24 | EIY93937_1 | -

Genes: EIY91681_1, EIY92843_1, EIY89896_1, EIY91309_1, EIY95325_1, EIY88737_1, EIY93540_1, EIY98344_1, EIY91697_1, EIY94814_1, EIY92233_1, EIY91730_1, EIY94295_1, EIY95235_1, EIY91694_1, EIY93937_1, EIY91967_1, EIY93636_1, EIY95245_1

Subsystem: Inorganic Ion Transport and Metabolism